AGORA2 Salmonella enterica subsp enterica serovar Enteritidis str 648901 16 16: Thiamine metabolism
Organism: Salmonella enterica subsp enterica serovar Enteritidis str 648901 16 16
14 reactions and 21 genes.

reaction | equation | compartment | EC | gene rule | PMID
4-amino-5-hydroxymethyl-2-methylpyrimidine synthetase | 5-amino-1-(5-phospho-D-ribosyl)imidazole + H2O -> 4-Amino-5-hydroxymethyl-2-methylpyrimidine + glycolaldehyde + 0.5 O2 + phosphate | cytosol | - | SEEE1616_RS31565 | -
hydroxymethylpyrimidine kinase (ATP) | 4-Amino-5-hydroxymethyl-2-methylpyrimidine + ATP -> 4-Amino-2-methyl-5-phosphomethylpyrimidine + ADP + H+ | cytosol | 2.7.1.49 | SEEE1616_RS47270 | -
phosphomethylpyrimidine kinase | 4-Amino-2-methyl-5-phosphomethylpyrimidine + ATP -> 2-Methyl-4-amino-5-hydroxymethylpyrimidine diphosphate + ADP | cytosol | 2.7.4.7 | 984234.3.4824_18.peg | -
thiamine-phosphate diphosphorylase | 2-Methyl-4-amino-5-hydroxymethylpyrimidine diphosphate + 4-Methyl-5-(2-phosphoethyl)-thiazole + H+ -> Diphosphate + Thiamin monophosphate | cytosol | 2.5.1.3 | SEEE1616_RS31570 | -
thiamine-phosphate kinase | ATP + Thiamin monophosphate -> ADP + Thiamine diphosphate | cytosol | 2.7.4.16 | SEEE1616_RS32140 or WP_000742083.1 | -
Thiamine-phosphate diphosphorylase | 2-Methyl-4-amino-5-hydroxymethylpyrimidine diphosphate + 4-Methyl-5-[2-(phosphonooxy)ethyl]-1,3-thiazole-2-carboxylate + 2 H+ <-> CO2 + Diphosphate + Thiamin monophosphate | cytosol | - | 984234.3.1311_5.peg | -
4-amino-2-methyl-5-phosphomethylpyrimidine synthetase | 5-amino-1-(5-phospho-D-ribosyl)imidazole + H2O + NAD+ -> 4-Amino-2-methyl-5-phosphomethylpyrimidine + 2 Formate + 3 H+ + NADH | cytosol | - | - | -
4-amino-2-methyl-5-phosphomethylpyrimidine synthetase | 5-amino-1-(5-phospho-D-ribosyl)imidazole + S-Adenosyl-L-methionine -> 4-Amino-2-methyl-5-phosphomethylpyrimidine + carbon monoxide + 5-Deoxyadenosine + Formate + 2 H+ + L-methionine | cytosol | - | 984234.3.1310_16.peg | -
tRNA uracil 4-sulfurtransferase | Adenylyl-[ThiS protein] + S-sulfanylcysteine-[IscS protein] + NADPH <-> AMP + HS-[IscS protein] + NADP+ + Thiocarboxy-[ThiS protein] | cytosol | - | 984234.3.1436_21.peg | -
Thiazole synthase | 1-deoxy-D-xylulose 5-phosphate + Iminoglycine + Thiocarboxy-[ThiS protein] <-> 2-[(2R,5Z)-2-Carboxy-4-methylthiazol-5(2H)-ylidene]ethyl phosphate + 2 H2O + H+ + [ThiS protein] | cytosol | - | 984234.3.1314.peg | -
thiazole phosphate synthesis | ATP + L-cysteine + 1-deoxy-D-xylulose 5-phosphate + L-tyrosine -> 4-Hydroxy-benzyl alcohol + 4-Methyl-5-(2-phosphoethyl)-thiazole + L-alanine + AMP + CO2 + H2O + H+ + Diphosphate | cytosol | - | unknown gene and WP_000143859.1 and SEEE1616_RS31575 and SEEE1616_RS31585 and (SEEE1616_RS31580 or WP_001166833.1) and unknown gene | -
thiamine kinase | ATP + Thiamin -> ADP + H+ + Thiamin monophosphate | cytosol | 2.7.1.89 | SEEE1616_RS25995 or WP_001257327.1 | -
thiaminase | H2O + Thiamin -> 4-Amino-5-hydroxymethyl-2-methylpyrimidine + 4-Methyl-5-(2-hydroxyethyl)-thiazole + H+ | cytosol | 3.5.99.2 | WP_001237059.1 or SEEE1616_RS39630 | -
hydroxyethylthiazole kinase | 4-Methyl-5-(2-hydroxyethyl)-thiazole + ATP -> 4-Methyl-5-(2-phosphoethyl)-thiazole + ADP + H+ | cytosol | 2.7.1.50 | WP_001182156.1 or SEEE1616_RS47275 | -

Genes: SEEE1616_RS31565, 984234.3.1310_16.peg, 984234.3.1314.peg, WP_001182156.1, SEEE1616_RS47275, SEEE1616_RS47270, 984234.3.4824_18.peg, 984234.3.1436_21.peg, WP_000143859.1, SEEE1616_RS31575, SEEE1616_RS31585, SEEE1616_RS31580, WP_001166833.1, SEEE1616_RS25995, WP_001257327.1, WP_001237059.1, SEEE1616_RS39630, SEEE1616_RS32140, WP_000742083.1, SEEE1616_RS31570, 984234.3.1311_5.peg